Glyoxylate and dicarboxylate metabolism in Desulfovibrio sp.
Subsystem of Desulfovibrio sp. 3_1_syn3 (cgj-tang/MAMBO_MCMC_run), a genome-scale metabolic model of Desulfovibrio sp.. It holds 3 reactions and 6 genes.
The model file names no subsystems; reactions are grouped by the subsystem or pathway that their identifiers have in BiGG, VMH, KEGG or MetaCyc, so a group may be only a fragment of its pathway.

reaction | equation | compartment | EC | gene rule | PMID
Glycolaldehyde dehydrogenase | glycolaldehyde + H2O + NAD+ <-> glycolate + 2 H+ + NADH | cytosol | 1.2.1.21 | 0000000.0.peg.975 | -
Glycolate oxidase | glycolate + O2 -> glyoxylate + Hydrogen peroxide | cytosol | 1.1.3.15 | (0000000.0.peg.2874 and 0000000.0.peg.2875) or (0000000.0.peg.33 and 0000000.0.peg.34) | -
tartronate semialdehyde reductase, NADP | 2-Hydroxy-3-oxopropanoate + H+ + NADPH -> D-glycerate + NADP+ | cytosol | 1.1.1.60 | 0000000.0.peg.1864 | -